Exchange and demand reactions in Lactiplantibacillus plantarum subsp. plantarum ATCC 14917 = JCM 1149 = CGMCC 1.2437
Subsystem of Lactobacillus plantarum subsp. plantarum ATCC 14917 = JCM 1149 = CGMCC 1.2437 (Tjmoutinho/Lactobacillus), a genome-scale metabolic model of Lactiplantibacillus plantarum subsp. plantarum ATCC 14917 = JCM 1149 = CGMCC 1.2437. It holds 103 reactions.

Boundary reactions, extracellular, both ways: H+; L-methionine R-oxide; Pb; Glycine; L-alanylglycine; ala-L-Thr-L; ala-L-glu-L; Salicin; Cd2+; GLUM; D-Fructose; Glycerol-3-phosphate; H2O; L-Glutamate; Na+; Cu2+; L-Arabinose; D-Mannitol; Cys-Gly; GLCN; NH3; Fe2+; Maltose; Glycerol; Gly-Met; Phosphate; L-Methionine; Choline sulfate; Zn2+; Choline; ala-L-asp-L; Sucrose; Dulcose; Gly-Phe; D-Serine; L-Serine; Xylose; Ferrichrome; D-Methionine; N-Acetyl-D-glucosamine; Butyro-betaine; Gly-Cys; Ursin; XAN; Gly-Gln; Allantoin; Riboflavin; Sorbitol; D-Alanine; Galactose; Cytosine; Mg; L-Malate; D-Mannose; Thiamin; L-Lactate; L-Lysine; BET; Gly-Tyr; fe3; Mn2+; Co2+; ARSENOBETAINE; L-Methionine S-oxide; 2-Oxoglutarate; Hg2+; Ala-Leu; gly-asp-L; D-Glucose; Citrate; Succinate; TRHL; D-Ribose; HYXN; crotonobetaine; gly-pro-L; Gly-Leu; BIOT; O2; gly-glu-L; Ala-Gln; Uracil; L-Glutamine; met-L-ala-L; gly-asn-L; K+; Ala-His; CELB; CO2; Nicotinamide ribonucleotide; L-Valine; Lanosterol; Ca2+; L-Isoleucine; Spermidine; ocdca; PAN; Sulfate; Menaquinone 7; Heme; Folate; Cl-.

Boundary reactions, cytosol, both ways: Biomass.